Fatty Acid Degradation in an organism or community that the file does not name
Subsystem of 1496.6002.PATRIC.KEGGprot.bhi (csbl/cdifficile_diet_interactions), a genome-scale metabolic model of an organism or community that the file does not name. It holds 8 reactions and 18 genes.
The model file names no subsystems; reactions are grouped by the subsystem or pathway that their identifiers have in BiGG, VMH, KEGG or MetaCyc, so a group may be only a fragment of its pathway.
Gene identifiers with a prefix, such as cdf:CD630_10590, appear to be sequence matches in KEGG and can belong to other species.

- 2 Acetyl-CoA ⇌ Acetoacetyl-CoA + CoA in the cytosol. Acetyl-Coa C-Acyltransferase, Putative / 3-Ketoacyl-Coa Thiolase, Putative (EC 2.3.1.9), encoded by cdf:CD630_10590 or cdc:CD196_2517 or cdf:CD630_29700.
- 1-Alcohol + NAD ⇌ RCHO + NADH + H+ in the cytosol. primary_alcohol:NAD+ oxidoreductase (EC 1.1.1.1, 1.1.1.71), encoded by phy:AJ81_06075 or cdf:CD630_03340 or cdf:CD630_29660 or pdc:CDIF630_03250 or pdc:CDIF630_03291 or toc:Toce_0214.
- H2O + NAD + RCHO ⇌ Fatty acid + NADH + 2 H+ in the cytosol. Aldehyde:NAD+ oxidoreductase (EC 1.2.1.3, 1.2.1.5), encoded by cdf:CD630_22060.
- FAD + Butyryl-CoA ⇌ Crotonyl-CoA + FADH2 in the cytosol. Butanoyl-CoA:oxygen 2-oxidoreductase (EC 1.3.3.6, 1.3.8.1, 1.3.99.-), encoded by nth:Nther_1881 or fnu:FN1424 or psyt:DSAG12_01122 or ctc:CTC_01387 or acac:EYQ97_00785 or cdf:CD630_10540.
- H2O + Crotonyl-CoA ⇌ (S)-3-Hydroxybutyryl-CoA in the cytosol. Probable Enoyl-Coa Hydratase/Isomerase (EC 4.2.1.-, 4.2.1.17, 4.2.1.55), encoded by cdc:CD196_0934 or pdc:CDIF630_00919.
- (2E)-Dodecenoyl-CoA + FADH2 → Lauroyl-CoA + FAD in the cytosol. Lauroyl-CoA:(acceptor) 2,3-oxidoreductase (EC 1.3.3.6, 1.3.99.-, 1.3.99.13), encoded by psyt:DSAG12_01122.
- (2E)-Octenoyl-CoA + FADH2 → Octanoyl-CoA + FAD in the cytosol. Octanoyl-CoA:oxygen 2-oxidoreductase (EC 1.3.3.6, 1.3.99.-, 1.3.99.13), encoded by psyt:DSAG12_01122.
- (2E)-Decenoyl-CoA + FADH2 → Decanoyl-CoA + FAD in the cytosol. Decanoyl-CoA:(acceptor) 2,3-oxidoreductase (EC 1.3.3.6, 1.3.99.-, 1.3.99.13), encoded by psyt:DSAG12_01122.